GCA_030296915.1 (dienerlab/2026_strain_course): inosine-5'-phosphate biosynthesis I
Organism: an organism or community that the file does not name
4 reactions and 3 genes.

1. N6-(1,2-dicarboxyethyl)AMP AMP-lyase (fumarate-forming) (rxn00800_c0), EC 4.3.2.2
   Adenylosuccinate <=> AMP + Fumarate  (cytosol)
   Genes: AP028031_1_2089

2. 1-(5'-Phosphoribosyl)-5-amino-4-(N-succinocarboxamide)-imidazole AMP-lyase (rxn03136_c0), EC 4.3.2.2
   SAICAR <=> H+ + Fumarate + AICAR  (cytosol)
   Genes: AP028031_1_2089

3. 5-carboxyamino-1-(5-phospho-D-ribosyl)imidazole carboxymutase (rxn05115_c0), EC 5.4.99.18
   5-phosphoribosyl-5-carboxyaminoimidazole <=> 5'-Phosphoribosyl-4-carboxy-5-aminoimidazole  (cytosol)
   Genes: AP028031_1_820

4. 1-(5-Phosphoribosyl)-5-amino-4-carboxyimidazole:L-aspartate ligase (ADP-forming) (rxn03147_c0), EC 6.3.2.6
   ATP + L-Aspartate + 5'-Phosphoribosyl-4-carboxy-5-aminoimidazole => Phosphate + H+ + ADP + SAICAR  (cytosol)
   Genes: AP028031_1_625

Genes: AP028031_1_2089, AP028031_1_625, AP028031_1_820